Folate biosynthesis in Saccharomyces cerevisiae
Subsystem of Saccharomyces cerevisiae_ActSeekN-M-2459.900716071449 (SandraCastilloPriego/CarveFungi), a genome-scale metabolic model of Saccharomyces cerevisiae. It holds 12 reactions and 4 genes.
The model file names no subsystems; reactions are grouped by the subsystem or pathway that their identifiers have in BiGG, VMH, KEGG or MetaCyc, so a group may be only a fragment of its pathway.

reaction | equation | compartment | EC | gene rule | PMID
chorismate:L-glutamine aminotransferase (2.6.1.85) | chorismate(2-) + L-glutamine zwitterion → 4-amino-4-deoxychorismate(1-) + L-glutamate | cytosol | 2.6.1.85 | NP_014431.1 | -
4-amino-4-deoxychorismate pyruvate-lyase (4.1.3.38) | 4-amino-4-deoxychorismate(1-) → 4-aminobenzoate + H+ + pyruvate | cytosol | 4.1.3.38 | - | -
6-(hydroxymethyl)-7.8-dihydropterin:4-aminobenzoate 2-amino-4-hydroxydihydropteridine-6-methenyltransferase (2.5.1.15) | 2-amino-6-(hydroxymethyl)-7,8-dihydropteridin-4-one + 4-aminobenzoate → 7,8-dihydropteroate + H2O | cytosol | 2.5.1.15 | - | -
7.8-dihydropteroate:L-glutamate ligase (ADP-forming) (6.3.2.12|6.3.2.17) | ATP(4-) + 7,8-dihydropteroate + L-glutamate → ADP(3-) + dihydrofolate(2-) + H+ + phosphate | cytosol | 6.3.2.12, 6.3.2.17 | NP_014884.1 or NP_013831.1 | -
(7.8-dihydropterin-6-yl)methyl diphosphate:4-aminobenzoate 2-amino-4-hydroxy-7.8-dihydropteridine-6-methenyltransferase (2.5.1.15) | (7,8-dihydropterin-6-yl)methyl diphosphate(3-) + 4-aminobenzoate → 7,8-dihydropteroate + diphosphate(3-) | cytosol | 2.5.1.15 | - | -
Tetrahydrofolate:L-glutamate gamma-ligase (ADP-forming) (6.3.2.17) | ATP(4-) + L-glutamate + tetrahydropteroyl di-L-glutamate → ADP(3-) + H+ + phosphate + tetrahydropteroyltri-L-glutamate(4-) | cytosol | 6.3.2.17 | NP_014884.1 | -
Tetrahydrofolate:L-glutamate gamma-ligase (ADP-forming) (6.3.2.17) | ATP(4-) + L-glutamate + (6S)-5,6,7,8-tetrahydrofolate → ADP(3-) + H+ + phosphate + tetrahydropteroyl di-L-glutamate | cytosol | 6.3.2.17 | NP_014884.1 | -
7,8-dihydroneopterin-3'-triphosphate phosphohydrolase (alkaline optimum) (3.6.1.-) | 7,8-dihydroneopterin 3'-triphosphate(4-) + 3 H2O → 7,8-dihydroneopterin + 3 phosphate + 2 H+ | cytosol | 3.1.3.1, 3.1.3.54, 3.1.7.6 | NP_010769.3 | -
7,8-dihydroneopterin glycolaldehyde-lyase [6-(hydroxymethyl)-7,8-dihydropterin-forming] (4.1.2.25) | 7,8-dihydroneopterin → 2-amino-6-(hydroxymethyl)-7,8-dihydropteridin-4-one + glycolaldehyde | cytosol | 4.1.2.25 | - | -
ATP:6-hydroxymethyl-7.8-dihydropterin 6'-diphosphotransferase (2.7.6.3) | 2-amino-6-(hydroxymethyl)-7,8-dihydropteridin-4-one + ATP(4-) → (7,8-dihydropterin-6-yl)methyl diphosphate(3-) + AMP(2-) + H+ | cytosol | 2.7.6.3 | - | -
thiocarboxylated molybdopterin synthase:cyclic pyranopterin phosphate sulfurtransferase | cyclic pyranopterin phosphate + 2 Thiocarboxy-[sulfur-carrier protein] ⇌ molybdopterin + 2 Sulfur-carrier protein | cytosol | 2.8.1.12 | - | -
GTP 3',8-cyclase [(8S)-3',8-cyclo-7,8-dihydroguanosine 5'-triphosphate-forming] | GTP(4-) + S-adenosyl-L-methionine zwitterion + NADPH(4-) → (8S)-3',8-cyclo-7,8-dihydroguanosine 5'-triphosphate + 5'-deoxyadenosine + L-methionine zwitterion + NADP(3-) | mitochondrion | 4.1.99.22 | - | -